One subsystem of AGORA2 Enterococcus faecalis B4568, a genome-scale metabolic model of Enterococcus faecalis B4568, version 2.01: 4 reactions and 4 genes.

reaction | equation | compartment | EC | gene rule | PMID
Acetoacetyl Coenzyme A:Acetate Coa-Transferase | Acetoacetate + ATP + CoA => Acetoacetyl-CoA + AMP + Diphosphate | cytosol | 6.2.1.16 | unknown gene and SQK_RS06400 | -
2-Oxobutanoate formate lyase | 2-Oxobutanoate + CoA => Formate + Propanoyl-CoA | cytosol | 2.3.1.54 | SQK_RS12385 | -
Phosphate acetyltransferase | phosphate + Propanoyl-CoA => CoA + Propanoyl phosphate | cytosol | 2.3.1.8 | SQK_RS09085 | -
Propionate kinase | ADP + Propanoyl phosphate <=> ATP + Propionate | cytosol | 2.7.2.1 | SQK_RS14115 | -

Subsystem: Propanoate metabolism